One subsystem of Path2Models BMID000000142214, a genome-scale metabolic model of Vibrio cholerae serotype O1 (strain ATCC 39541 / Ogawa 395 / O395): 31 reactions and 56 genes.
The model assigns no subsystems; reactions are grouped by the KEGG pathway of their KEGG reaction, so a group may be only a fragment of its pathway. Arrows are two-way because the pipeline did not curate directions.

1. 5-phosphoribosylamine:diphosphate phospho-alpha-D-ribosyltransferase (glutamate-amidating), EC 2.4.2.14
   H2O + L-glutamine zwitterion + 5-phosphoribosyl diphosphate ⇌ diphosphate(3-) + 5-phosphonato-D-ribosylaminium(1-) + L-glutamate  (intracellular)
   Genes: VC395_1019 or MetaCyc_GI4W_620_MONOMER

2. hydrogen-carbonate:L-glutamine amido-ligase (ADP-forming, carbamate-phosphorylating), EC 6.3.5.5
   H2O + 2 ATP + L-glutamine zwitterion + bicarbonate ⇌ 2 H(+) + carbamoyl phosphate(2-) + 2 ADP + L-glutamate + phosphate  (intracellular)
   Genes: VC395_2504 or VC395_2505 or MetaCyc_GI4W_2035_MONOMER or MetaCyc_GI4W_2036_MONOMER

3. carbamoyl-phosphate:L-aspartate carbamoyltransferase, EC 2.1.3.2
   H(+) + N-carbamoyl-L-aspartate(2-) + phosphate ⇌ carbamoyl phosphate(2-) + L-aspartate(1-)  (intracellular)
   Genes: VC395_2624 or VC395_2625 or MetaCyc_GI4W_2152_MONOMER or MetaCyc_GI4W_2153_MONOMER

4. IMP:L-aspartate ligase (GDP-forming), EC 6.3.4.4
   H(+) + IMP(2-) + L-aspartate(1-) + GTP ⇌ 2 H(+) + GDP(2-) + N(6)-(1,2-dicarboxylatoethyl)-AMP(4-) + phosphate  (intracellular)
   Genes: VC395_2715 or MetaCyc_GI4W_2240_MONOMER

5. N6-(1,2-dicarboxyethyl)AMP AMP-lyase (fumarate-forming), EC 4.3.2.2
   AMP + fumarate(2-) ⇌ N(6)-(1,2-dicarboxylatoethyl)-AMP(4-)  (intracellular)
   Genes: VC395_1141 or MetaCyc_GI4W_738_MONOMER

6. L-aspartate:L-glutamine amido-ligase (AMP-forming), EC 6.3.5.4
   H2O + ATP + L-glutamine zwitterion + L-aspartate(1-) ⇌ H(+) + diphosphate(3-) + AMP + L-asparagine zwitterion + L-glutamate  (intracellular)
   Genes: VC395_1006 or VC395_2110 or VC395_2488 or VC395_2489 or VC395_2491 or VC395_2492 or MetaCyc_GI4W_607_MONOMER

7. L-Asparagine amidohydrolase, EC 3.5.1.1, 3.5.1.38, 3.5.5.4
   NH4(+) + L-aspartate(1-) ⇌ L-asparagine zwitterion + H2O  (intracellular)
   Genes: VC395_2110 or VC395_1006 or MetaCyc_GI4W_2241_MONOMER or MetaCyc_GI4W_1665_MONOMER

8. L-aspartate:ammonia ligase (AMP-forming), EC 6.3.1.1, 6.3.5.4
   H(+) + diphosphate(3-) + AMP + L-asparagine zwitterion ⇌ NH4(+) + ATP + L-aspartate(1-)  (intracellular)
   Genes: VC395_1006 or VC395_2110 or MetaCyc_GI4W_607_MONOMER

9. L-Aspartic acid:oxygen oxidoreductase (deaminating), EC 1.4.3.15, 1.4.3.16, 1.4.3.2
   H2O + dioxygen + L-aspartate(1-) ⇌ NH4(+) + hydrogen peroxide + oxaloacetate  (intracellular)
   Genes: VC395_2584

10. L-Aspartate ammonia-lyase, EC 3.5.1.38, 4.3.1.1
   NH4(+) + fumarate(2-) ⇌ L-aspartate(1-)  (intracellular)
   Genes: VC395_2811 or MetaCyc_GI4W_2330_MONOMER

11. L-Citrulline:L-aspartate ligase (AMP-forming), EC 6.3.4.5
   H(+) + diphosphate(3-) + AMP + (N(omega)-L-arginino)succinate(1-) ⇌ L-citrulline zwitterion + ATP + L-aspartate(1-)  (intracellular)
   Genes: VC395_2755 or MetaCyc_GI4W_2278_MONOMER

12. L-alanine:oxaloacetate aminotransferase, EC 2.6.1.12
   pyruvate + L-aspartate(1-) ⇌ L-alanine zwitterion + oxaloacetate  (intracellular)
   Genes: VC395_0436 or VC395_2020 or VC395_2092

13. L-Alanine:glyoxylate aminotransferase, EC 2.6.1.44
   pyruvate + glycine ⇌ L-alanine zwitterion + glyoxylate  (intracellular)
   Genes: VC395_0436 or VC395_2020 or VC395_2092

14. L-Alanine:2-oxoglutarate aminotransferase, EC 2.6.1.2
   pyruvate + L-glutamate ⇌ 2-oxoglutarate + L-alanine zwitterion  (intracellular)
   Genes: VC395_2092 or VC395_0436 or VC395_2020 or MetaCyc_GI4W_1648_MONOMER

15. L-Glutamate:NADP+ oxidoreductase (transaminating), EC 1.4.1.13
   H(+) + 2-oxoglutarate + L-glutamine zwitterion + NADPH ⇌ NADP(+) + 2 L-glutamate  (intracellular)
   Genes: VC395_2488 or VC395_2489 or VC395_2491 or VC395_2492 or VC395_1006 or MetaCyc_GI4W_2020_MONOMER or MetaCyc_GI4W_2021_MONOMER or MetaCyc_GI4W_2022_MONOMER or MetaCyc_GI4W_2023_MONOMER

16. L-glutamate:NAD+ oxidoreductase (transaminating), EC 1.4.1.14
   H(+) + NADH(2-) + 2-oxoglutarate + L-glutamine zwitterion ⇌ NAD(+) + 2 L-glutamate  (intracellular)
   Genes: VC395_2488 or VC395_2489 or VC395_2491 or VC395_2492 or VC395_1006 or MetaCyc_GI4W_2020_MONOMER

17. 4-aminobutanoate:2-oxoglutarate aminotransferase, EC 2.6.1.19
   4-oxobutanoate + L-glutamate ⇌ 4-aminobutanoate + 2-oxoglutarate  (intracellular)
   Genes: VC395_A0710 or MetaCyc_GI4W_3410_MONOMER

18. L-glutamate 1-carboxy-lyase (4-aminobutanoate-forming), EC 4.1.1.15, 4.1.1.19
   H(+) + L-glutamate ⇌ CO(2) + 4-aminobutanoate  (intracellular)
   Genes: VC395_1216 or MetaCyc_GI4W_813_MONOMER

19. 4-aminobutyrate transaminase (pyruvate dependent), EC 2.6.1.-, 2.6.1.96
   4-oxobutanoate + L-alanine zwitterion ⇌ 4-aminobutanoate + pyruvate  (intracellular)
   Genes: VC395_A0710

20. L-Alanine:NAD+ oxidoreductase (deaminating), EC 1.4.1.1
   H2O + L-alanine zwitterion + NAD(+) ⇌ H(+) + NADH(2-) + NH4(+) + pyruvate  (intracellular)
   Genes: VC395_2020 or VC395_0436 or VC395_2092 or MetaCyc_GI4W_1582_MONOMER

21. Succinate-semialdehyde:NAD+ oxidoreductase, EC 1.2.1.16, 1.2.1.24
   2 H(+) + NADH(2-) + succinate(2-) ⇌ 4-oxobutanoate + H2O + NAD(+)  (intracellular)
   Genes: VC395_1860

22. (S)-1-pyrroline-5-carboxylate:NAD+ oxidoreductase, EC 1.5.1.-, 1.5.1.12
   2 H2O + (S)-1-pyrroline-5-carboxylate + NAD(+) ⇌ H(+) + NADH(2-) + L-glutamate  (intracellular)
   Genes: VC395_A1095

23. L-Glutamate:ammonia ligase (ADP-forming), EC 6.3.1.2
   H(+) + L-glutamine zwitterion + ADP + phosphate ⇌ NH4(+) + ATP + L-glutamate  (intracellular)
   Genes: VC395_2858 or VC395_0498 or MetaCyc_GI4W_2377_MONOMER

24. L-Glutamine amidohydrolase, EC 1.4.1.13, 1.4.7.1, 3.5.1.2, 3.5.1.38, 4.3.3.6, 6.3.5.4, 6.3.5.5
   H2O + L-glutamine zwitterion ⇌ NH4(+) + L-glutamate  (intracellular)
   Genes: VC395_0498 or VC395_2858 or MetaCyc_GI4W_2020_MONOMER or MetaCyc_GI4W_124_MONOMER or MetaCyc_GI4W_607_MONOMER or MetaCyc_GI4W_2021_MONOMER or MetaCyc_GI4W_2022_MONOMER or MetaCyc_GI4W_2023_MONOMER or MetaCyc_GI4W_2035_MONOMER or MetaCyc_GI4W_2036_MONOMER

25. (S)-1-pyrroline-5-carboxylate:NADP+ oxidoreductase, EC 1.5.1.12
   2 H2O + (S)-1-pyrroline-5-carboxylate + NADP(+) ⇌ H(+) + NADPH + L-glutamate  (intracellular)
   Genes: VC395_A1095 or MetaCyc_GI4W_3034_MONOMER

26. L-glutamine:D-fructose-6-phosphate isomerase (deaminating), EC 2.6.1.16
   L-glutamine zwitterion + beta-D-fructofuranose 6-phosphate(2-) ⇌ 2-ammonio-2-deoxy-D-glucopyranose 6-phosphate(1-) + L-glutamate  (intracellular)
   Genes: VC395_0531 or VC395_1628 or VC395_A1048 or MetaCyc_GI4W_157_MONOMER

27. L-glutamate:NAD+ oxidoreductase (deaminating), EC 1.4.1.2, 1.4.1.3, 1.4.1.4
   H2O + NAD(+) + L-glutamate ⇌ H(+) + NADH(2-) + NH4(+) + 2-oxoglutarate  (intracellular)
   Genes: VC395_2488 or VC395_2489 or VC395_2491 or VC395_2492 or MetaCyc_GI4W_1190_MONOMER

28. L-Glutamate:NADP+ oxidoreductase (deaminating), EC 1.4.1.13, 1.4.1.2, 1.4.1.3, 1.4.1.4
   H2O + NADP(+) + L-glutamate ⇌ H(+) + NH4(+) + 2-oxoglutarate + NADPH  (intracellular)
   Genes: VC395_2488 or VC395_2489 or VC395_2491 or VC395_2492 or MetaCyc_GI4W_2020_MONOMER or MetaCyc_GI4W_2021_MONOMER or MetaCyc_GI4W_2022_MONOMER or MetaCyc_GI4W_2023_MONOMER

29. L-Aspartate:2-oxoglutarate aminotransferase, EC 2.6.1.1
   oxaloacetate + L-glutamate ⇌ 2-oxoglutarate + L-aspartate(1-)  (intracellular)
   Genes: VC395_2092 or MetaCyc_GI4W_1648_MONOMER

30. Succinate-semialdehyde:NADP+ oxidoreductase, EC 1.2.1.16, 1.2.1.79
   2 H(+) + succinate(2-) + NADPH ⇌ 4-oxobutanoate + H2O + NADP(+)  (intracellular)
   Genes: VC395_1860 or MetaCyc_GI4W_1433_MONOMER

31. 2-(Nomega-L-arginino)succinate arginine-lyase (fumarate-forming), EC 4.3.2.1
   L-argininium(1+) + fumarate(2-) ⇌ (N(omega)-L-arginino)succinate(1-)  (intracellular)
   Genes: VC395_2754 or MetaCyc_GI4W_2277_MONOMER

Subsystem: Alanine, aspartate and glutamate metabolism